. (ModelSEED/MicrobiomeNotebooks): methanofuran biosynthesis
Organism: Anaerobutyricum hallii DSM 3353
6 reactions.
The model file names no subsystems; reactions are grouped by the subsystem or pathway that their identifiers have in BiGG, VMH, KEGG or MetaCyc, so a group may be only a fragment of its pathway.

reaction | equation | compartment | EC | gene rule | PMID
rxn43971_c0 | 2 Glyceraldehyde3-phosphate => (4-formyl-2-furyl)methyl phosphate + 2 H2O + Phosphate | cytosol | 4.2.3.153 | - | -
rxn47122_c0 | L-Alanine + (4-formyl-2-furyl)methyl phosphate => 2-methylamine-furan phosphate + Pyruvate | cytosol | 2.6.1.108 | - | -
rxn48557_c0 | ATP + H+ + 2-methylamine-furan phosphate => 5-(aminomethyl)-3-furanmethanol diphosphate + ADP | cytosol | 2.7.4.31 | - | -
rxn41725_c0 | (2S)-2-azaniumyl-5-{[2-(4-hydroxyphenyl)ethyl]amino}-5-oxopentanoate + 5-(aminomethyl)-3-furanmethanol diphosphate => PPi + H+ + (2S)-2-azaniumyl-5-{[2-(4-{[5-(azaniumylmethyl)furan-3-yl]methoxy}phenyl)ethyl]amino}-5-oxopentanoate | cytosol | 2.5.1.131 | - | -
rxn42902_c0 | (2S)-2-azaniumyl-5-{[2-(4-{[5-(azaniumylmethyl)furan-3-yl]methoxy}phenyl)ethyl]amino}-5-oxopentanoate + 2 L-Glutamate => 2 H2O + methanofuran b | cytosol | - | - | -
rxn47516_c0 | ATP + L-Glutamate + Tyramine => (2S)-2-azaniumyl-5-{[2-(4-hydroxyphenyl)ethyl]amino}-5-oxopentanoate + ADP + Phosphate + H+ | cytosol | 6.3.4.24 | - | -